One subsystem of AGORA2 Escherichia coli MS 78 1, a genome-scale metabolic model of Escherichia coli MS 78 1, version 2.01: 1158 reactions (part 3 of 6).

- ATP [cytosol] + Cu2+ [periplasm] + Water [cytosol] => ADP [cytosol] + Cu2+ [cytosol] + proton [cytosol] + hydrogenphosphate [cytosol]. Copper transport via ABC system, periplasmatic, no gene assigned.
- ATP [cytosol] + Cu2+ [cytosol] + Water [cytosol] => ADP [cytosol] + Cu2+ [periplasm] + proton [cytosol] + hydrogenphosphate [cytosol]. Copper export via ATPase, periplasmatic, no gene assigned.
- cerivastatin-M1-glucuronide [extracellular space] <=> cerivastatin-M1-glucuronide [periplasm]. cerivastatin-M1-glucuronide diffusion extracellular to periplasm, no gene assigned.
- cerivastatin-M1-glucuronide [periplasm] + proton [periplasm] => cerivastatin-M1-glucuronide [cytosol] + proton [cytosol]. Glucuronate transport in via proton symport cerivastatin-M1-glucuronide, periplasmatic, no gene assigned.
- cerivastatin-M23-glucuronide [extracellular space] <=> cerivastatin-M23-glucuronide [periplasm]. cerivastatin-M23-glucuronide diffusion extracellular to periplasm, no gene assigned.
- cerivastatin-M23-glucuronide [periplasm] + proton [periplasm] => cerivastatin-M23-glucuronide [cytosol] + proton [cytosol]. Glucuronate transport in via proton symport cerivastatin-M23-glucuronide, periplasmatic, no gene assigned.
- Cyanate [extracellular space] <=> Cyanate [periplasm]. Cyanate diffusion extracellular to periplasm, no gene assigned.
- Cyanate [periplasm] + proton [periplasm] => Cyanate [cytosol] + proton [cytosol]. Cyanate transport via proton symport, periplasmatic, no gene assigned.
- Cytidine [extracellular space] <=> Cytidine [periplasm]. Cytidine diffusion extracellular to periplasm, no gene assigned.
- Cytidine [periplasm] + proton [periplasm] => Cytidine [cytosol] + proton [cytosol]. cytidine transport in via proton symport, periplasmatic, no gene assigned.
- Cytidine [periplasm] + Sodium [periplasm] => Cytidine [cytosol] + Sodium [cytosol]. Cytidine Transport in via Sodium Symport, periplasmatic, no gene assigned.
- Clonazepam [extracellular space] <=> Clonazepam [periplasm]. Clonazepam diffusion extracellular to periplasm, no gene assigned.
- Deaminated Amiodarone Glucuronide (M14) [extracellular space] <=> Deaminated Amiodarone Glucuronide (M14) [periplasm]. Deaminated Amiodarone Glucuronide (M14) diffusion extracellular to periplasm, no gene assigned.
- Deaminated Amiodarone Glucuronide (M14) [periplasm] + proton [periplasm] => Deaminated Amiodarone Glucuronide (M14) [cytosol] + proton [cytosol]. Glucuronate transport in via proton symport Deaminated Amiodarone Glucuronide (M14), periplasmatic, no gene assigned.
- Deaminated Amiodarone (M5) [cytosol] => Deaminated Amiodarone (M5) [periplasm]. beta-glucuronidase reaction product export Deaminated Amiodarone (M5), periplasmatic, no gene assigned.
- Deaminated Amiodarone (M5) [extracellular space] <=> Deaminated Amiodarone (M5) [periplasm]. Deaminated Amiodarone (M5) diffusion extracellular to periplasm, no gene assigned.
- 2-deoxyadenosine [extracellular space] <=> 2-deoxyadenosine [periplasm]. 2-deoxyadenosine diffusion extracellular to periplasm, no gene assigned.
- 2-deoxyadenosine [periplasm] + proton [periplasm] <=> 2-deoxyadenosine [cytosol] + proton [cytosol]. deoxyadenosine transport in via proton symport reversible, periplasmatic, no gene assigned.
- Diclofenac Acyl Glucuronide [extracellular space] <=> Diclofenac Acyl Glucuronide [periplasm]. Diclofenac Acyl Glucuronide diffusion extracellular to periplasm, no gene assigned.
- Diclofenac Acyl Glucuronide [periplasm] + proton [periplasm] => Diclofenac Acyl Glucuronide [cytosol] + proton [cytosol]. Glucuronate transport in via proton symport Diclofenac Acyl Glucuronide, periplasmatic, no gene assigned.
- Diclofenac [cytosol] => Diclofenac [periplasm]. beta-glucuronidase reaction product export Diclofenac, periplasmatic, no gene assigned.
- Diclofenac [extracellular space] <=> Diclofenac [periplasm]. Diclofenac diffusion extracellular to periplasm, no gene assigned.
- deoxycholic acid [extracellular space] <=> deoxycholic acid [periplasm]. deoxycholic acid diffusion extracellular to periplasm, no gene assigned.
- Deoxycytidine [extracellular space] <=> Deoxycytidine [periplasm]. Deoxycytidine diffusion extracellular to periplasm, no gene assigned.
- Deoxycytidine [periplasm] + proton [periplasm] <=> Deoxycytidine [cytosol] + proton [cytosol]. deoxycytidine transport in via proton symport reversible, periplasmatic, no gene assigned.
- Di-N-Desethylamiodarone Glucuronide Conjugate (DDEA_Glc) [extracellular space] <=> Di-N-Desethylamiodarone Glucuronide Conjugate (DDEA_Glc) [periplasm]. Di-N-Desethylamiodarone Glucuronide Conjugate (DDEA_Glc)  diffusion extracellular to periplasm, no gene assigned.
- Di-N-Desethylamiodarone Glucuronide Conjugate (DDEA_Glc) [periplasm] + proton [periplasm] => Di-N-Desethylamiodarone Glucuronide Conjugate (DDEA_Glc) [cytosol] + proton [cytosol]. Glucuronate transport in via proton symport Di-N-Desethylamiodarone Glucuronide Conjugate (DDEA_Glc), periplasmatic, no gene assigned.
- Di-N-Desethylamiodarone (DDEA) [cytosol] => Di-N-Desethylamiodarone (DDEA) [periplasm]. beta-glucuronidase reaction product export Di-N-Desethylamiodarone (DDEA), periplasmatic, no gene assigned.
- Di-N-Desethylamiodarone (DDEA) [extracellular space] <=> Di-N-Desethylamiodarone (DDEA) [periplasm]. Di-N-Desethylamiodarone (DDEA)  diffusion extracellular to periplasm, no gene assigned.
- Desmethylastemozole Glucuronide [extracellular space] <=> Desmethylastemozole Glucuronide [periplasm]. Desmethylastemozole Glucuronide diffusion extracellular to periplasm, no gene assigned.
- Desmethylastemozole Glucuronide [periplasm] + proton [periplasm] => Desmethylastemozole Glucuronide [cytosol] + proton [cytosol]. Glucuronate transport in via proton symport Desmethylastemozole Glucuronide, periplasmatic, no gene assigned.
- Desmethylastemizole [cytosol] => Desmethylastemizole [periplasm]. beta-glucuronidase reaction product export Desmethylastemizole, periplasmatic, no gene assigned.
- Desmethylastemizole [extracellular space] <=> Desmethylastemizole [periplasm]. Desmethylastemizole diffusion extracellular to periplasm, no gene assigned.
- Gemcitabine [extracellular space] <=> Gemcitabine [periplasm]. Gemcitabine diffusion extracellular to periplasm, no gene assigned.
- Gemcitabine + Water + proton => 2,2-Difluorodeoxyuridine + Ammonium in the periplasm. Cytidine Deaminase (Gemcitabine), periplasmatic, no gene assigned.
- 2,2-Difluorodeoxyuridine [extracellular space] <=> 2,2-Difluorodeoxyuridine [periplasm]. 2,2-Difluorodeoxyuridine diffusion extracellular to periplasm, no gene assigned.
- glycochenodeoxycholate [extracellular space] <=> glycochenodeoxycholate [periplasm]. glycochenodeoxycholate diffusion extracellular to periplasm, no gene assigned.
- Deoxyguanosine [extracellular space] <=> Deoxyguanosine [periplasm]. Deoxyguanosine diffusion extracellular to periplasm, no gene assigned.
- Deoxyguanosine [periplasm] + proton [periplasm] => Deoxyguanosine [cytosol] + proton [cytosol]. deoxyguanosine transport in via proton symport, periplasmatic, no gene assigned.
- 5,6-Dihydro-5-fluorouracil [extracellular space] <=> 5,6-Dihydro-5-fluorouracil [periplasm]. 5,6-Dihydro-5-fluorouracil diffusion extracellular to periplasm, no gene assigned.
- 5,6-Dihydro-5-fluorouracil [periplasm] <=> 5,6-Dihydro-5-fluorouracil [cytosol]. 5,6-Dihydro 5-Fluoro Uracil Transport via Faciliated Diffusion, periplasmatic, no gene assigned.
- 2,3-dihydroxicinnamic acid [extracellular space] <=> 2,3-dihydroxicinnamic acid [periplasm]. 2,3-dihydroxicinnamic acid diffusion extracellular to periplasm, no gene assigned.
- 2,3-dihydroxicinnamic acid [periplasm] + proton [periplasm] <=> 2,3-dihydroxicinnamic acid [cytosol] + proton [cytosol]. 2,3-dihydroxicinnamic acid transport in via proton symport reversible, periplasmatic, no gene assigned.
- 3-(2,3-Dihydroxyphenyl)propanoate [extracellular space] <=> 3-(2,3-Dihydroxyphenyl)propanoate [periplasm]. 3-(2,3-Dihydroxyphenyl)propanoate diffusion extracellular to periplasm, no gene assigned.
- 3-(2,3-Dihydroxyphenyl)propanoate [periplasm] + proton [periplasm] <=> 3-(2,3-Dihydroxyphenyl)propanoate [cytosol] + proton [cytosol]. 3-(2,3-Dihydroxyphenyl)propanoate transport in via proton symport reversible, periplasmatic, no gene assigned.
- Digoxin 16-Glucuronide [extracellular space] <=> Digoxin 16-Glucuronide [periplasm]. Digoxin 16-Glucuronide diffusion extracellular to periplasm, no gene assigned.
- Digoxin 16-Glucuronide [periplasm] + proton [periplasm] => Digoxin 16-Glucuronide [cytosol] + proton [cytosol]. Glucuronate transport in via proton symport Digoxin 16-Glucuronide, periplasmatic, no gene assigned.
- Digoxin [cytosol] => Digoxin [periplasm]. beta-glucuronidase reaction product export Digoxin, periplasmatic, no gene assigned.
- Digoxin [extracellular space] <=> Digoxin [periplasm]. Digoxin diffusion extracellular to periplasm, no gene assigned.
- Deoxyinosine [extracellular space] <=> Deoxyinosine [periplasm]. Deoxyinosine diffusion extracellular to periplasm, no gene assigned.
- Deoxyinosine [periplasm] + proton [periplasm] => Deoxyinosine [cytosol] + proton [cytosol]. deoxyinosine transport in via proton symport, periplasmatic, no gene assigned.
- Deleobuvir Glucuronide [extracellular space] <=> Deleobuvir Glucuronide [periplasm]. Deleobuvir Glucuronide diffusion extracellular to periplasm, no gene assigned.
- Deleobuvir Glucuronide [periplasm] + proton [periplasm] => Deleobuvir Glucuronide [cytosol] + proton [cytosol]. Glucuronate transport in via proton symport Deleobuvir Glucuronide, periplasmatic, no gene assigned.
- Deleobuvir [cytosol] => Deleobuvir [periplasm]. beta-glucuronidase reaction product export Deleobuvir, periplasmatic, no gene assigned.
- Deleobuvir [extracellular space] <=> Deleobuvir [periplasm]. Deleobuvir diffusion extracellular to periplasm, no gene assigned.
- Dimethylamine [extracellular space] <=> Dimethylamine [periplasm]. Dimethylamine diffusion extracellular to periplasm, no gene assigned.
- Dimethylamine [periplasm] + proton [periplasm] <=> Dimethylamine [cytosol] + proton [cytosol]. Dimethylamine transport via proton symport, reversible, periplasmatic, no gene assigned.
- Dimethyl sulfoxide [extracellular space] <=> Dimethyl sulfoxide [periplasm]. Dimethyl sulfoxide diffusion extracellular to periplasm, no gene assigned.
- Dimethyl sulfide [extracellular space] <=> Dimethyl sulfide [periplasm]. Dimethyl sulfide diffusion extracellular to periplasm, no gene assigned.
- 5-O-Desmethyl Donepezil [cytosol] => 5-O-Desmethyl Donepezil [periplasm]. beta-glucuronidase reaction product export 5-O-Desmethyl Donepezil, periplasmatic, no gene assigned.
- 5-O-Desmethyl Donepezil [extracellular space] <=> 5-O-Desmethyl Donepezil [periplasm]. 5-O-Desmethyl Donepezil diffusion extracellular to periplasm, no gene assigned.
- 6-O-Desmethyldonepezil [cytosol] => 6-O-Desmethyldonepezil [periplasm]. beta-glucuronidase reaction product export 6-O-Desmethyldonepezil, periplasmatic, no gene assigned.
- 6-O-Desmethyldonepezil [extracellular space] <=> 6-O-Desmethyldonepezil [periplasm]. 6-O-Desmethyldonepezil diffusion extracellular to periplasm, no gene assigned.
- Donepezil Metabolite M11 [extracellular space] <=> Donepezil Metabolite M11 [periplasm]. Donepezil Metabolite M11 diffusion extracellular to periplasm, no gene assigned.
- Donepezil Metabolite M11 [periplasm] + proton [periplasm] => Donepezil Metabolite M11 [cytosol] + proton [cytosol]. Glucuronate transport in via proton symport Donepezil Metabolite M11, periplasmatic, no gene assigned.
- Donepezil Metabolite M12 [extracellular space] <=> Donepezil Metabolite M12 [periplasm]. Donepezil Metabolite M12 diffusion extracellular to periplasm, no gene assigned.
- Donepezil Metabolite M12 [periplasm] + proton [periplasm] => Donepezil Metabolite M12 [cytosol] + proton [cytosol]. Glucuronate transport in via proton symport Donepezil Metabolite M12, periplasmatic, no gene assigned.
- Donepezil Metabolite M13 [extracellular space] <=> Donepezil Metabolite M13 [periplasm]. Donepezil Metabolite M13 diffusion extracellular to periplasm, no gene assigned.
- Donepezil Metabolite M13 [periplasm] + proton [periplasm] => Donepezil Metabolite M13 [cytosol] + proton [cytosol]. Glucuronate transport in via proton symport Donepezil Metabolite M13, periplasmatic, no gene assigned.
- Donepezil Metabolite M14 [extracellular space] <=> Donepezil Metabolite M14 [periplasm]. Donepezil Metabolite M14 diffusion extracellular to periplasm, no gene assigned.
- Donepezil Metabolite M14 [periplasm] + proton [periplasm] => Donepezil Metabolite M14 [cytosol] + proton [cytosol]. Glucuronate transport in via proton symport Donepezil Metabolite M14, periplasmatic, no gene assigned.
- Donepezil Metabolite M9 [cytosol] => Donepezil Metabolite M9 [periplasm]. beta-glucuronidase reaction product export Donepezil Metabolite M9, periplasmatic, no gene assigned.
- Donepezil Metabolite M9 [extracellular space] <=> Donepezil Metabolite M9 [periplasm]. Donepezil Metabolite M9 diffusion extracellular to periplasm, no gene assigned.
- Etravarine Dihydroxylated Glucuronide [extracellular space] <=> Etravarine Dihydroxylated Glucuronide [periplasm]. Etravarine Dihydroxylated Glucuronide diffusion extracellular to periplasm, no gene assigned.
- Etravarine Dihydroxylated Glucuronide [periplasm] + proton [periplasm] => Etravarine Dihydroxylated Glucuronide [cytosol] + proton [cytosol]. Glucuronate transport in via proton symport Etravarine Dihydroxylated Glucuronide, periplasmatic, no gene assigned.
- Etravarine Dihydroxylated (M4, M5, M6) [cytosol] => Etravarine Dihydroxylated (M4, M5, M6) [periplasm]. beta-glucuronidase reaction product export Etravarine Dihydroxylated (M4  M5  M6), periplasmatic, no gene assigned.
- Etravarine Dihydroxylated (M4, M5, M6) [extracellular space] <=> Etravarine Dihydroxylated (M4, M5, M6) [periplasm]. Etravarine Dihydroxylated (M4, M5, M6) diffusion extracellular to periplasm, no gene assigned.
- Dihydroxyvoriconazole Glucuronide [extracellular space] <=> Dihydroxyvoriconazole Glucuronide [periplasm]. Dihydroxyvoriconazole Glucuronide diffusion extracellular to periplasm, no gene assigned.
- Dihydroxyvoriconazole Glucuronide [periplasm] + proton [periplasm] => Dihydroxyvoriconazole Glucuronide [cytosol] + proton [cytosol]. Glucuronate transport in via proton symport Dihydroxyvoriconazole Glucuronide, periplasmatic, no gene assigned.
- Dihydroxyvoriconazole [cytosol] => Dihydroxyvoriconazole [periplasm]. beta-glucuronidase reaction product export Dihydroxyvoriconazole, periplasmatic, no gene assigned.
- Dihydroxyvoriconazole [extracellular space] <=> Dihydroxyvoriconazole [periplasm]. Dihydroxyvoriconazole diffusion extracellular to periplasm, no gene assigned.
- 2-deoxy-D-ribose [extracellular space] <=> 2-deoxy-D-ribose [periplasm]. 2-deoxy-D-ribose diffusion extracellular to periplasm, no gene assigned.
- ATP [cytosol] + 2-deoxy-D-ribose [periplasm] + Water [cytosol] => ADP [cytosol] + 2-deoxy-D-ribose [cytosol] + proton [cytosol] + hydrogenphosphate [cytosol]. Deoxyribose transport via ABC system, periplasmatic, no gene assigned.
- Deoxyuridine [extracellular space] <=> Deoxyuridine [periplasm]. Deoxyuridine diffusion extracellular to periplasm, no gene assigned.
- Deoxyuridine [periplasm] + proton [periplasm] => Deoxyuridine [cytosol] + proton [cytosol]. deoxyuridine transport in via proton symport, periplasmatic, no gene assigned.
- Dextrorphan O-Glucuronide [extracellular space] <=> Dextrorphan O-Glucuronide [periplasm]. Dextrorphan O-Glucuronide diffusion extracellular to periplasm, no gene assigned.
- Dextrorphan O-Glucuronide [periplasm] + proton [periplasm] => Dextrorphan O-Glucuronide [cytosol] + proton [cytosol]. Glucuronate transport in via proton symport Dextrorphan O-Glucuronide, periplasmatic, no gene assigned.
- Dextrorphan [cytosol] => Dextrorphan [periplasm]. beta-glucuronidase reaction product export Dextrorphan, periplasmatic, no gene assigned.
- Dextrorphan [extracellular space] <=> Dextrorphan [periplasm]. Dextrorphan diffusion extracellular to periplasm, no gene assigned.
- Efavirenz Glucuronide [extracellular space] <=> Efavirenz Glucuronide [periplasm]. Efavirenz Glucuronide diffusion extracellular to periplasm, no gene assigned.
- Efavirenz Glucuronide [periplasm] + proton [periplasm] => Efavirenz Glucuronide [cytosol] + proton [cytosol]. Glucuronate transport in via proton symport Efavirenz Glucuronide, periplasmatic, no gene assigned.
- Efavirenz [cytosol] => Efavirenz [periplasm]. beta-glucuronidase reaction product export Efavirenz, periplasmatic, no gene assigned.
- Efavirenz [extracellular space] <=> Efavirenz [periplasm]. Efavirenz diffusion extracellular to periplasm, no gene assigned.
- Eltrombopag Glucuronide (M2) [extracellular space] <=> Eltrombopag Glucuronide (M2) [periplasm]. Eltrombopag Glucuronide (M2) diffusion extracellular to periplasm, no gene assigned.
- Eltrombopag Glucuronide (M2) [periplasm] + proton [periplasm] => Eltrombopag Glucuronide (M2) [cytosol] + proton [cytosol]. Glucuronate transport in via proton symport Eltrombopag Glucuronide (M2), periplasmatic, no gene assigned.
- Eltrombopag M3 (Glucuronide Conjugate) [extracellular space] <=> Eltrombopag M3 (Glucuronide Conjugate) [periplasm]. Eltrombopag M3 (Glucuronide Conjugate) diffusion extracellular to periplasm, no gene assigned.
- Eltrombopag M3 (Glucuronide Conjugate) [periplasm] + proton [periplasm] => Eltrombopag M3 (Glucuronide Conjugate) [cytosol] + proton [cytosol]. Glucuronate transport in via proton symport Eltrombopag M3 (Glucuronide Conjugate), periplasmatic, no gene assigned.
- Eltrombopag M4 (Glucuronide Conjugate) [extracellular space] <=> Eltrombopag M4 (Glucuronide Conjugate) [periplasm]. Eltrombopag M4 (Glucuronide Conjugate) diffusion extracellular to periplasm, no gene assigned.
- Eltrombopag M4 (Glucuronide Conjugate) [periplasm] + proton [periplasm] => Eltrombopag M4 (Glucuronide Conjugate) [cytosol] + proton [cytosol]. Glucuronate transport in via proton symport Eltrombopag M4 (Glucuronide Conjugate), periplasmatic, no gene assigned.
- Eltrombopag [cytosol] => Eltrombopag [periplasm]. beta-glucuronidase reaction product export Eltrombopag, periplasmatic, no gene assigned.
- Eltrombopag [extracellular space] <=> Eltrombopag [periplasm]. Eltrombopag diffusion extracellular to periplasm, no gene assigned.
- 17beta-estradiol 3-glucosiduronic acid [extracellular space] <=> 17beta-estradiol 3-glucosiduronic acid [periplasm]. 17beta-estradiol 3-glucosiduronic acid diffusion extracellular to periplasm, no gene assigned.
- 17beta-estradiol 3-glucosiduronic acid [periplasm] + proton [periplasm] => 17beta-estradiol 3-glucosiduronic acid [cytosol] + proton [cytosol]. Glucuronate transport in via proton symport estradiol-17-glucuronide, periplasmatic, no gene assigned.
- Estradiol c [cytosol] => Estradiol c [periplasm]. beta-glucuronidase reaction product export estradiol, periplasmatic, no gene assigned.
- Estradiol c [extracellular space] <=> Estradiol c [periplasm]. estradiol diffusion extracellular to periplasm, no gene assigned.
- 16-Glucuronide-estriol [extracellular space] <=> 16-Glucuronide-estriol [periplasm]. 16-Glucuronide-estriol diffusion extracellular to periplasm, no gene assigned.
- 16-Glucuronide-estriol [periplasm] + proton [periplasm] => 16-Glucuronide-estriol [cytosol] + proton [cytosol]. Glucuronate transport in via proton symport estriol-16-glucuronide, periplasmatic, no gene assigned.
- Estriol c [cytosol] => Estriol c [periplasm]. beta-glucuronidase reaction product export estriol, periplasmatic, no gene assigned.
- Estriol c [extracellular space] <=> Estriol c [periplasm]. estriol diffusion extracellular to periplasm, no gene assigned.
- estrone 3-glucosiduronic acid [extracellular space] <=> estrone 3-glucosiduronic acid [periplasm]. estrone 3-glucosiduronic acid diffusion extracellular to periplasm, no gene assigned.
- estrone 3-glucosiduronic acid [periplasm] + proton [periplasm] => estrone 3-glucosiduronic acid [cytosol] + proton [cytosol]. Glucuronate transport in via proton symport Estrone-3-glucuronide, periplasmatic, no gene assigned.
- Estrone cytosol [extracellular space] <=> Estrone cytosol [periplasm]. estrone diffusion extracellular to periplasm, no gene assigned.
- Estrone cytosol [cytosol] => Estrone cytosol [periplasm]. beta-glucuronidase reaction product export estrone, periplasmatic, no gene assigned.
- Ethanolamine [extracellular space] <=> Ethanolamine [periplasm]. etha[c] diffusion extracellular to periplasm, no gene assigned.
- Ethanolamine [periplasm] + proton [periplasm] => Ethanolamine [cytosol] + proton [cytosol]. Ethanolamine transport in via proton symport, periplasmatic, no gene assigned.
- ethanesulfonate [extracellular space] <=> ethanesulfonate [periplasm]. ethanesulfonate diffusion extracellular to periplasm, no gene assigned.
- ATP [cytosol] + ethanesulfonate [periplasm] + Water [cytosol] => ADP [cytosol] + ethanesulfonate [cytosol] + proton [cytosol] + hydrogenphosphate [cytosol]. ethanesulfonate transport via ABC system, periplasmatic, no gene assigned.
- Ethanol [extracellular space] <=> Ethanol [periplasm]. ethanol diffusion extracellular to periplasm, no gene assigned.
- Ethanol [periplasm] + proton [periplasm] <=> Ethanol [cytosol] + proton [cytosol]. ethanol reversible transport via proton symport, periplasmatic, no gene assigned.
- Ezetimibe Glucuronide [extracellular space] <=> Ezetimibe Glucuronide [periplasm]. Ezetimibe Glucuronide diffusion extracellular to periplasm, no gene assigned.
- Ezetimibe Glucuronide [periplasm] + proton [periplasm] => Ezetimibe Glucuronide [cytosol] + proton [cytosol]. Glucuronate transport in via proton symport Ezetimibe Glucuronide, periplasmatic, no gene assigned.
- Ezetimibe [cytosol] => Ezetimibe [periplasm]. beta-glucuronidase reaction product export Ezetimibe, periplasmatic, no gene assigned.
- Ezetimibe [extracellular space] <=> Ezetimibe [periplasm]. Ezetimibe diffusion extracellular to periplasm, no gene assigned.
- formaldehyde [extracellular space] <=> formaldehyde [periplasm]. formaldehyde diffusion extracellular to periplasm, no gene assigned.
- formaldehyde [periplasm] <=> formaldehyde [cytosol]. Free Diffusion, periplasmatic, no gene assigned.
- 5-Fluorocytosine [extracellular space] <=> 5-Fluorocytosine [periplasm]. 5-Fluorocytosine diffusion extracellular to periplasm, no gene assigned.
- 5-Fluorocytosine [periplasm] <=> 5-Fluorocytosine [cytosol]. 5-fluorocytosine transport via Faciliated Diffusion, periplasmatic, no gene assigned.
- Fe2+ [extracellular space] <=> Fe2+ [periplasm]. Fe2+ diffusion extracellular to periplasm, no gene assigned.
- ATP [cytosol] + Fe2+ [periplasm] + Water [cytosol] => ADP [cytosol] + Fe2+ [cytosol] + proton [cytosol] + hydrogenphosphate [cytosol]. iron (II) transport via ABC system, periplasmatic, no gene assigned.
- Fe3+ [extracellular space] <=> Fe3+ [periplasm]. Fe3+ diffusion extracellular to periplasm, no gene assigned.
- ATP [cytosol] + Fe3+ [periplasm] + Water [cytosol] => ADP [cytosol] + Fe3+ [cytosol] + proton [cytosol] + hydrogenphosphate [cytosol]. iron (III) transport via ABC system, periplasmatic (EC 3.6.3.30), no gene assigned.
- Fe3+ [periplasm] => Fe3+ [cytosol]. iron III transport, periplasmatic, no gene assigned.
- Ferrichrome [extracellular space] <=> Ferrichrome [periplasm]. Ferrichrome diffusion extracellular to periplasm, no gene assigned.
- ATP [cytosol] + Ferrichrome [periplasm] + Water [cytosol] => ADP [cytosol] + Ferrichrome [cytosol] + proton [cytosol] + hydrogenphosphate [cytosol]. Ferrichrome transport via ABC module, periplasmatic (EC 3.6.3.34), no gene assigned.
- Folate [cytosol] => Folate [periplasm]. Folate secretion, periplasmatic, no gene assigned.
- Folate [extracellular space] <=> Folate [periplasm]. Folate diffusion extracellular to periplasm, no gene assigned.
- Formate [extracellular space] <=> Formate [periplasm]. Formate diffusion extracellular to periplasm, no gene assigned.
- Formate [periplasm] + proton [periplasm] <=> Formate [cytosol] + proton [cytosol]. formate transport in via proton symport, periplasmatic, no gene assigned.
- D-Fructuronate [extracellular space] <=> D-Fructuronate [periplasm]. D-Fructuronate diffusion extracellular to periplasm, no gene assigned.
- D-Fructuronate [periplasm] + proton [periplasm] <=> D-Fructuronate [cytosol] + proton [cytosol]. D-fructuronate transport via proton symport, reversible, periplasmatic, no gene assigned.
- D-Fructose [extracellular space] <=> D-Fructose [periplasm]. D-Fructose diffusion extracellular to periplasm, no gene assigned.
- D-Fructose [periplasm] + Phosphoenolpyruvate [cytosol] => D-Fructose 1-phosphate [cytosol] + Pyruvate [cytosol]. D-fructose transport via PEP:Pyr PTS, periplasmatic, no gene assigned.
- L-Fucose 1-phosphate [extracellular space] <=> L-Fucose 1-phosphate [periplasm]. L-Fucose 1-phosphate diffusion extracellular to periplasm, no gene assigned.
- L-Fucose 1-phosphate [periplasm] + 2 hydrogenphosphate [cytosol] <=> L-Fucose 1-phosphate [cytosol] + 2 hydrogenphosphate [periplasm]. Fucose 1-phosphate transport via phosphate antiport, periplasmatic, no gene assigned.
- Fumarate [extracellular space] <=> Fumarate [periplasm]. Fumarate diffusion extracellular to periplasm, no gene assigned.
- Fumarate [periplasm] + 2 proton [periplasm] => Fumarate [cytosol] + 2 proton [cytosol]. Fumarate transport via proton symport (2 H), periplasmatic, no gene assigned.
- Fumarate [cytosol] <=> Fumarate [periplasm]. Fumarate transport via diffusion, periplasmatic, no gene assigned.
- Fumarate [periplasm] + proton [periplasm] => Fumarate [cytosol] + proton [cytosol]. fumarate irreversible transport via symport, periplasmatic, no gene assigned.
- fluvstatin-glucuronide [extracellular space] <=> fluvstatin-glucuronide [periplasm]. fluvstatin-glucuronide diffusion extracellular to periplasm, no gene assigned.
- fluvstatin-glucuronide [periplasm] + proton [periplasm] => fluvstatin-glucuronide [cytosol] + proton [cytosol]. Glucuronate transport in via proton symport fluvstatin-glucuronide, periplasmatic, no gene assigned.
- des-isopropyl-dihydro-fluvastatin-tetranor-glucuronide [extracellular space] <=> des-isopropyl-dihydro-fluvastatin-tetranor-glucuronide [periplasm]. des-isopropyl-dihydro-fluvastatin-tetranor-glucuronide diffusion extracellular to periplasm, no gene assigned.
- des-isopropyl-dihydro-fluvastatin-tetranor-glucuronide [periplasm] + proton [periplasm] => des-isopropyl-dihydro-fluvastatin-tetranor-glucuronide [cytosol] + proton [cytosol]. Glucuronate transport in via proton symport des-isopropyl-dihydro-fluvastatin-tetranor-glucuronide, periplasmatic, no gene assigned.
- des-isopropyl-dihydro-fluvastatin-tetranor [cytosol] => des-isopropyl-dihydro-fluvastatin-tetranor [periplasm]. beta-glucuronidase reaction product export des-isopropyl-dihydro-fluvastatin-tetranor, periplasmatic, no gene assigned.
- des-isopropyl-dihydro-fluvastatin-tetranor [extracellular space] <=> des-isopropyl-dihydro-fluvastatin-tetranor [periplasm]. des-isopropyl-dihydro-fluvastatin-tetranor diffusion extracellular to periplasm, no gene assigned.
- fluvastatin [cytosol] => fluvastatin [periplasm]. beta-glucuronidase reaction product export fluvastatin, periplasmatic, no gene assigned.
- fluvastatin [extracellular space] <=> fluvastatin [periplasm]. fluvastatin diffusion extracellular to periplasm, no gene assigned.
- D-Glucose 6-phosphate [extracellular space] <=> D-Glucose 6-phosphate [periplasm]. D-Glucose 6-phosphate diffusion extracellular to periplasm, no gene assigned.
- D-Glucose 6-phosphate [periplasm] + 2 hydrogenphosphate [cytosol] => D-Glucose 6-phosphate [cytosol] + 2 hydrogenphosphate [periplasm]. Glucose-6-phosphate transport via phosphate antiport, periplasmatic, no gene assigned.
- D-Galactonate [extracellular space] <=> D-Galactonate [periplasm]. D-Galactonate diffusion extracellular to periplasm, no gene assigned.
- D-Galactonate [periplasm] + proton [periplasm] <=> D-Galactonate [cytosol] + proton [cytosol]. D-galactonate transport via proton symport, reversible, periplasmatic, no gene assigned.
- D-Galactarate [extracellular space] <=> D-Galactarate [periplasm]. D-Galactarate diffusion extracellular to periplasm, no gene assigned.
- D-Galactarate [periplasm] + proton [periplasm] <=> D-Galactarate [cytosol] + proton [cytosol]. galactarate transport in via proton symport, periplasmatic, no gene assigned.
- galactitol [extracellular space] <=> galactitol [periplasm]. galactitol diffusion extracellular to periplasm, no gene assigned.
- galactitol [periplasm] + Phosphoenolpyruvate [cytosol] => Galactitol 1-phosphate [cytosol] + Pyruvate [cytosol]. Galactitol transport via PEP:Pyr PTS, periplasmatic, no gene assigned.
- D-Galacturonate [cytosol] + proton [cytosol] <=> D-Galacturonate [periplasm] + proton [periplasm]. galacturonate transport in via proton symport, periplasmatic, no gene assigned.
- D-Galacturonate [extracellular space] <=> D-Galacturonate [periplasm]. D-Galacturonate diffusion extracellular to periplasm, no gene assigned.
- D-Galactose [extracellular space] <=> D-Galactose [periplasm]. D-Galactose diffusion extracellular to periplasm, no gene assigned.
- ATP [cytosol] + D-Galactose [periplasm] + Water [cytosol] => ADP [cytosol] + D-Galactose [cytosol] + proton [cytosol] + hydrogenphosphate [cytosol]. D-galactose transport via ABC system, periplasmatic (EC 3.6.3.17), no gene assigned.
- D-Galactose [periplasm] <=> D-Galactose [cytosol]. Galactose Transport (Uniport), periplasmatic, no gene assigned.
- D-Galactose [periplasm] + 2 proton [periplasm] => D-Galactose [cytosol] + 2 proton [cytosol]. D-Galactose Transport via Proton Symport, periplasmatic, no gene assigned.
- D-Glucosamine [extracellular space] <=> D-Glucosamine [periplasm]. D-Glucosamine diffusion extracellular to periplasm, no gene assigned.
- D-Glucosamine [periplasm] + Phosphoenolpyruvate [cytosol] => D-Glucosamine 6-phosphate [cytosol] + Pyruvate [cytosol]. D-glucosamine transport via PEP:Pyr PTS, periplasmatic, no gene assigned.
- gamma-butyrobetaine [cytosol] => gamma-butyrobetaine [periplasm]. gamma-butyrobetaine transport, periplasmatic, no gene assigned.
- glycocholate [extracellular space] <=> glycocholate [periplasm]. Glycocholate diffusion extracellular to periplasm, no gene assigned.
- glucuronide-conjugate of 3-methoxy-acetaminophen [extracellular space] <=> glucuronide-conjugate of 3-methoxy-acetaminophen [periplasm]. glucuronide-conjugate of 3-methoxy-acetaminophen diffusion extracellular to periplasm, no gene assigned.
- glucuronide-conjugate of 3-methoxy-acetaminophen [periplasm] + proton [periplasm] => glucuronide-conjugate of 3-methoxy-acetaminophen [cytosol] + proton [cytosol]. Glucuronate transport in via proton symport glucuronide-conjugate of 3-methoxy-acetaminophen, periplasmatic, no gene assigned.
- D-gluconate [extracellular space] <=> D-gluconate [periplasm]. D-gluconate diffusion extracellular to periplasm, no gene assigned.
- D-gluconate [periplasm] + proton [periplasm] <=> D-gluconate [cytosol] + proton [cytosol]. D-gluconate transport via proton symport, reversible, periplasmatic, no gene assigned.
- D-glucarate(2-) [extracellular space] <=> D-glucarate(2-) [periplasm]. D-glucarate(2-) diffusion extracellular to periplasm, no gene assigned.
- D-glucarate(2-) [periplasm] + proton [periplasm] <=> D-glucarate(2-) [cytosol] + proton [cytosol]. glucarate transport in via proton symport, periplasmatic, no gene assigned.
- D-glucuronate [extracellular space] <=> D-glucuronate [periplasm]. D-glucuronate diffusion extracellular to periplasm, no gene assigned.
- D-glucuronate [periplasm] + proton [periplasm] <=> D-glucuronate [cytosol] + proton [cytosol]. glucuronate transport in via proton symport, periplasmatic, no gene assigned.
- D-glucose [extracellular space] <=> D-glucose [periplasm]. D-glucose diffusion extracellular to periplasm, no gene assigned.
- ATP [cytosol] + D-glucose [periplasm] + Water [cytosol] => ADP [cytosol] + D-glucose [cytosol] + proton [cytosol] + hydrogenphosphate [cytosol]. D-glucose transport via ABC system, periplasmatic (EC 3.6.3.17), no gene assigned.
- D-glucose [periplasm] + Phosphoenolpyruvate [cytosol] => D-Glucose 6-phosphate [cytosol] + Pyruvate [cytosol]. D-glucose transport via PEP:Pyr PTS, periplasmatic, no gene assigned.
- L-glutamine [extracellular space] <=> L-glutamine [periplasm]. L-glutamine diffusion extracellular to periplasm, no gene assigned.
- ATP [cytosol] + L-glutamine [periplasm] + Water [cytosol] => ADP [cytosol] + L-glutamine [cytosol] + proton [cytosol] + hydrogenphosphate [cytosol]. L-glutamine transport via ABC system, periplasmatic (EC 3.6.3.21), no gene assigned.
- L-glutamine [periplasm] + proton [periplasm] <=> L-glutamine [cytosol] + proton [cytosol]. L-glutamine reversible transport via proton symport, periplasmatic, no gene assigned.
- Galantamine Glucuronide [extracellular space] <=> Galantamine Glucuronide [periplasm]. Galantamine Glucuronide diffusion extracellular to periplasm, no gene assigned.
- Galantamine Glucuronide [periplasm] + proton [periplasm] => Galantamine Glucuronide [cytosol] + proton [cytosol]. Glucuronate transport in via proton symport Galantamine Glucuronide, periplasmatic, no gene assigned.
- Galantamine [cytosol] => Galantamine [periplasm]. beta-glucuronidase reaction product export Galantamine, periplasmatic, no gene assigned.
- Galantamine [extracellular space] <=> Galantamine [periplasm]. Galantamine diffusion extracellular to periplasm, no gene assigned.
- L-glutamate [extracellular space] <=> L-glutamate [periplasm]. L-glutamate diffusion extracellular to periplasm, no gene assigned.
- ATP [cytosol] + L-glutamate [periplasm] + Water [cytosol] => ADP [cytosol] + L-glutamate [cytosol] + proton [cytosol] + hydrogenphosphate [cytosol]. L-glutamate transport via ABC system, periplasmatic (EC 3.6.3.21), no gene assigned.
- L-glutamate [periplasm] + proton [periplasm] => L-glutamate [cytosol] + proton [cytosol]. L-glutamate transport in via proton symport, periplasmatic, no gene assigned.
- L-glutamate [periplasm] + Sodium [periplasm] => L-glutamate [cytosol] + Sodium [cytosol]. Major Facilitator (Mfs) Tcdb:2.A.18.6.3, periplasmatic, no gene assigned.
- Glycyl-L-asparagine [extracellular space] <=> Glycyl-L-asparagine [periplasm]. Glycyl-L-asparagine diffusion extracellular to periplasm, no gene assigned.
- ATP [cytosol] + Glycyl-L-asparagine [periplasm] + Water [cytosol] => ADP [cytosol] + Glycyl-L-asparagine [cytosol] + proton [cytosol] + hydrogenphosphate [cytosol]. Glycyl-L-asparagine transport via ABC system, periplasmatic, no gene assigned.

Subsystem: Transport, periplasmatic